The Consensus Genome-Scale Metabolic Model of Yeast (hongzhonglu/digital_cell_course): Porphyrin and chlorophyll metabolism
Organism: Saccharomyces cerevisiae S288C
13 reactions and 22 genes.

reaction | equation | compartment | EC | gene rule | PMID
5-aminolevulinate synthase | H+ + L-glycine + succinyl-CoA -> 5-aminolevulinate + carbon dioxide + coenzyme A | mitochondrion | 2.3.1.37 | HEM1 | -
porphobilinogen synthase | 2 5-aminolevulinate -> H+ + 2 H2O + porphobilinogen | cytoplasm | 4.2.1.24 | HEM2 | -
hydroxymethylbilane synthase | H2O + 4 porphobilinogen -> 4 ammonium + preuroporphyrinogen | cytoplasm | 2.5.1.61 | HEM3 | -
uroporphyrinogen-III synthase | preuroporphyrinogen -> H2O + uroporphyrinogen III | cytoplasm | 4.2.1.75 | HEM4 | -
uroporphyrinogen decarboxylase (uroporphyrinogen III) | 4 H+ + uroporphyrinogen III -> 4 carbon dioxide + coproporphyrinogen III | cytoplasm | 4.1.1.37 | HEM12 | -
coproporphyrinogen oxidase (O2 required) | coproporphyrinogen III + 2 H+ + oxygen -> 2 carbon dioxide + 2 H2O + protoporphyrinogen | cytoplasm | 1.3.3.3 | HEM13 | -
protoporphyrinogen oxidase | 3 oxygen + 2 protoporphyrinogen -> 6 H2O + 2 protoporphyrin | mitochondrion | 1.3.3.4 | HEM14 | -
ferrochelatase | iron(2+) + protoporphyrin -> ferroheme b + 2 H+ | mitochondrion | 4.99.1.1 | HEM15 | -
Heme O synthase | farnesyl diphosphate + ferroheme b + H2O -> diphosphate + heme o | mitochondrion | 2.5.1.- | COX10 | 11788607
heme O monooxygenase | heme o + NADH + oxygen -> H2O + heme a + NAD | mitochondrion | 1.18.1.6 | COX15 or (ARH1 and YAH1) | 11788607
Cytochrome c apocytochrome-c-lyase | Cytochrome c <-> ferroheme b + Apocytochrome c | mitochondrion | 4.4.1.17, 4.4.1.- | CYC3 or CYT2 | -
Fe(II):oxygen oxidoreductase; Fe2+:oxygen oxidoreductase | 4 H+ + 4 iron(2+) + oxygen <-> 2 H2O + 4 iron(3+) | mitochondrion | 1.16.3.1 | YFH1 | -
Fe(II):NADP+ oxidoreductase | NADPH [cytoplasm] + 2 iron(3+) [extracellular] <-> H+ [cytoplasm] + 2 iron(2+) [cytoplasm] + NADP(+) [cytoplasm] | several | 1.16.1.7 | FRE8 or FRE2 or FRE1 or FRE4 or FRE7 or FRE3 or FRE5 | -